GCA_000297775.1 (dienerlab/2026_strain_course): glutaminyl-tRNAgln biosynthesis via transamidation
Organism: an organism or community that the file does not name
5 reactions and 3 genes.

1. L-Glutamine amidohydrolase (rxn00189_c0), EC 3.5.1.38, 3.5.1.1
   H2O + L-Glutamine -> NH3 + L-Glutamate  (cytosol)
   Genes: JH815515_1_257

2. L-Glutamate:tRNA(Glu) ligase (AMP-forming) (rxn06937_c0), EC 6.1.1.17
   ATP + L-Glutamate + tRNA-Glu -> PPi + H+ + AMP + L-Glutamyl-tRNA-Glu  (cytosol)
   Genes: JH815517_1_53

3. L-Asparagine amidohydrolase (rxn00342_c0), EC 3.5.1.38, 3.5.1.1
   H2O + L-Asparagine -> NH3 + L-Aspartate  (cytosol)
   Genes: JH815515_1_257

4. L-Aspartate ammonia-lyase (rxn00347_c0), EC 4.3.1.1
   L-Aspartate -> NH3 + Fumarate  (cytosol)
   Genes: JH815515_1_257 or JH815513_1_303

5. D-Glutamine amidohydrolase (rxn01153_c0), EC 3.5.1.38, 3.5.1.1
   H2O + D-Glutamine -> NH3 + D-Glutamate  (cytosol)
   Genes: JH815515_1_257

Genes: JH815515_1_257, JH815513_1_303, JH815517_1_53